Urea cycle in Escherichia coli EC302 04
Subsystem of AGORA2 Escherichia coli EC302 04, a genome-scale metabolic model of Escherichia coli EC302 04, version 2.01. It holds 9 reactions and 18 genes.

1. N-acetylglutamate synthase, EC 2.3.1.1
   Acetyl-CoA + L-glutamate → N-acetyl-L-glutamate(2-) + CoA + H+  (cytosol)
   Genes: 1230480.3.2754_1.peg
   MetaNetX MNXR30582

2. Acetylornithine deacetylase, reversible, EC 3.5.1.14, 3.5.1.16
   N(2)-acetyl-L-ornithine + H2O ⇌ Acetate + Ornithine  (cytosol)
   Genes: 1230480.3.1838_10.peg or 1230480.3.2205_14.peg or 1230480.3.3360_8.peg or 1230480.3.4500_14.peg
   MetaNetX MNXR30607

3. Glycine Amidinotransferase, Cytosolic, EC 2.1.4.1
   L-arginine + Glycine ⇌ guanidinoacetic acid + Ornithine  (cytosol)
   Genes: C381_RS04165 or WP_001003734.1 or C381_RS18245 or C381_RS05370 or C381_RS10400
   MetaNetX MNXR100312

4. ornithine carbamoyltransferase, EC 2.1.3.3
   Carbamoyl phosphate + Ornithine ⇌ L-citrulline + H+ + phosphate  (cytosol)
   Genes: 1230480.3.4360_21.peg
   MetaNetX MNXR51003

5. Ornithine Decarboxylase, EC 4.1.1.17
   H+ + Ornithine → CO2 + Putrescine  (cytosol)
   Genes: (WP_000839822.1 or C381_RS14845) or (C381_RS14090 or WP_001120697.1)
   Rhea 22967; KEGG R00670; MetaNetX MNXR102209

6. Spermidine Synthase, EC 2.5.1.16
   S-Adenosylmethioninamine + Putrescine → 5-Methylthioadenosine + H+ + Spermidine  (cytosol)
   Genes: C381_RS03575
   KEGG R01920; MetaNetX MNXR95860

7. N-acetyl-g-glutamyl-phosphate reductase, EC 1.2.1.38
   2-acetamido-5-oxopentanoate + NADP+ + phosphate ⇌ N-acetyl-L-gamma-glutamyl phosphate(3-) + H+ + NADPH  (cytosol)
   Genes: 1230480.3.2059_5.peg
   MetaNetX MNXR571

8. L-Glutamate 5-Semialdehyde Dehydratase (Spontaneous)
   L-Glutamate 5-semialdehyde → 1-Pyrroline-5-carboxylate + H2O + H+  (cytosol)
   Rhea 28237; KEGG R03314; MetaNetX MNXR99897

9. L-Glutamine:Pyruvate Aminotransferase, EC 2.6.1.15
   L-glutamine + Pyruvate → 2-oxoglutaramate + L-alanine  (cytosol)
   Genes: WP_000069240.1
   KEGG R00576; MetaNetX MNXR105309